SRR9219922.asm1 (Gibbons-Lab/2021_microbiome_course_data): Inorganic Ion Transport and Metabolism
Organism: an organism or community that the file does not name
44 reactions and 42 genes.
The model file names no subsystems; reactions are grouped by the subsystem or pathway that their identifiers have in BiGG, VMH, KEGG or MetaCyc, so a group may be only a fragment of its pathway.

reaction | equation | compartment | EC | gene rule | PMID
CAt6pp: Calcium / sodium antiporter (1:1) | Calcium [cytosol] + Sodium [periplasm] ⇌ Calcium [periplasm] + Sodium [cytosol] | several | - | k141_326_27 | -
CU2abcpp: Copper (Cu+2) ABC transporter (periplasm) | ATP [cytosol] + Copper [cytosol] + H2O [cytosol] → ADP [cytosol] + Copper [periplasm] + H+ [cytosol] + Phosphate [cytosol] | several | 3.6.3.4 | k141_408_98 or k141_56_99 | -
FE2abcpp: Iron (II) transport via ABC system (periplasm) | ATP [cytosol] + Fe2+ [periplasm] + H2O [cytosol] → ADP [cytosol] + Fe2+ [cytosol] + H+ [cytosol] + Phosphate [cytosol] | several | - | k141_227_21 or k141_378_17 or k141_92_17 | -
FEENTERabcpp: Fe-enterobactin transport via ABC system (periplasm) | ATP [cytosol] + Fe-enterobactin [periplasm] + H2O [cytosol] → ADP [cytosol] + Fe-enterobactin [cytosol] + H+ [cytosol] + Phosphate [cytosol] | several | 3.6.3.34 | k141_92_13 | -
FEENTERR1: Fe-enterobactin reduction (Fe(III)-unloading) | FADH2 + 2 Fe-enterobactin → 2 Enterochelin + FAD + 2 Fe2+ + 2 H+ | cytosol | - | - | -
FEENTERtex: Enterochelin transport (secretion periplasm) | Enterochelin [periplasm] + H+ [periplasm] → Enterochelin [extracellular space] + H+ [cytosol] | several | - | - | -
FEROpp: Ferroxidase | 4 Fe2+ + 4 H+ + O2 → 4 Iron (Fe3+) + 2 H2O | periplasm | 1.16.3.1 | - | -
FE3abcpp: Iron (III) transport via ABC system (periplasm to cytoplasm) | ATP [cytosol] + Iron (Fe3+) [periplasm] + H2O [cytosol] → ADP [cytosol] + Iron (Fe3+) [cytosol] + H+ [cytosol] + Phosphate [cytosol] | several | 3.6.3.30 | k141_331_60 or (k141_267_39 and k141_331_60) | -
H2SO: Hydrogen sulfide oxidation | Hydrogen sulfide + 2 O2 → 2 H+ + Sulfate | cytosol | - | none (spontaneous) | -
HG2abcpp: Mercury (Hg+2) ABC transporter (periplasm) | ATP [cytosol] + H2O [cytosol] + Mercury charged 2 [cytosol] → ADP [cytosol] + H+ [cytosol] + Mercury charged 2 [periplasm] + Phosphate [cytosol] | several | - | k141_56_99 | -
MG2uabcpp: Magnesium (Mg+2) ABC transporter (ubtake, periplasm) | ATP [cytosol] + H2O [cytosol] + Magnesium [periplasm] → ADP [cytosol] + H+ [cytosol] + Magnesium [cytosol] + Phosphate [cytosol] | several | 3.6.3.2 | k141_164_15 or k141_50_31 | -
MOBDabcpp: Molybdate transport via ABC system (periplasm) | ATP [cytosol] + H2O [cytosol] + Molybdate [periplasm] → ADP [cytosol] + H+ [cytosol] + Molybdate [cytosol] + Phosphate [cytosol] | several | 3.6.3.29 | k141_331_59 or k141_97_14 or (k141_331_58 and k141_331_60) or (k141_97_13 and k141_97_14 and k141_97_15) or (k141_97_13 and k141_97_14 and k141_97_15 and k141_97_16) | -
NH4tpp: Ammonia reversible transport (periplasm) | Ammonium [periplasm] ⇌ Ammonium [cytosol] | several | - | k141_261_11 (can also be spontaneous) | -
O2tpp: O2 transport via diffusion (periplasm) | O2 [periplasm] ⇌ O2 [cytosol] | several | - | none (spontaneous) | -
PItpp: Phosphate export via facillated diffusion (periplasm) | Phosphate [cytosol] → Phosphate [periplasm] | several | - | k141_92_8 | -
PIuabcpp: Phosphate transport via ABC system (uptake, periplasm) | ATP [cytosol] + H2O [cytosol] + Phosphate [periplasm] → ADP [cytosol] + H+ [cytosol] + 2 Phosphate [cytosol] | several | 3.6.3.27 | (k141_355_115 and k141_355_117) or (k141_355_115 and k141_355_116 and k141_355_117) | -
SALCHS4FEabcpp: Salmochelin S4 Fe III transport via ABC system periplasm | ATP [cytosol] + H2O [cytosol] + Salmochelin-S4-Fe-III [periplasm] → ADP [cytosol] + H+ [cytosol] + Phosphate [cytosol] + Salmochelin-S4-Fe-III [cytosol] | several | - | k141_92_13 | -
SALCHS4FER1: Salmochelin S4 Fe III reduction Fe III unloading | FADH2 + 2 Salmochelin-S4-Fe-III → FAD + 2 Fe2+ + 4 H+ + 2 Salmochelin-S4 | cytosol | - | - | -
SALCHS4tex: Salmochelin S4 transport secretion periplasm | H+ [periplasm] + Salmochelin-S4 [periplasm] → H+ [cytosol] + Salmochelin-S4 [extracellular space] | several | - | - | -
SELTt: Selenite transport via diffusion, cytosol | Selenite [extracellular space] ⇌ Selenite [cytosol] | several | - | - | -
SELabcpp: Selenatenate transport via ABC system (periplasm) | ATP [cytosol] + H2O [cytosol] + Selenate [periplasm] → ADP [cytosol] + H+ [cytosol] + Phosphate [cytosol] + Selenate [cytosol] | several | - | k141_94_21 or (k141_97_13 and k141_97_15 and k141_97_16) or (k141_97_13 and k141_97_14 and k141_97_15 and k141_97_16) | -
SELR: Selenate reductase | Menaquinol 8 + Selenate → H2O + Menaquinone 8 + Selenite | cytosol | - | k141_115_38 | -
SELtpp: Selenate transport via proton symport (periplasm) | 2 H+ [periplasm] + Selenate [periplasm] → 2 H+ [cytosol] + Selenate [cytosol] | several | - | k141_97_13 and k141_97_14 and k141_97_15 and k141_97_16 | -
SLNTabcpp: Selenite ABC transporter (periplasm) | ATP [cytosol] + H2O [cytosol] + Selenite [periplasm] → ADP [cytosol] + H+ [cytosol] + Phosphate [cytosol] + Selenite [cytosol] | several | - | k141_97_13 and k141_97_14 and k141_97_15 and k141_97_16 | -
SLNTtpp: Selenite transport via proton symport (periplasm) | H+ [periplasm] + Selenite [periplasm] → H+ [cytosol] + Selenite [cytosol] | several | - | k141_97_13 and k141_97_14 and k141_97_15 and k141_97_16 | -
SULabcpp: Sulfate transport via ABC system (periplasm) | ATP [cytosol] + H2O [cytosol] + Sulfate [periplasm] → ADP [cytosol] + H+ [cytosol] + Phosphate [cytosol] + Sulfate [cytosol] | several | 3.6.3.25 | k141_331_59 or (k141_97_13 and k141_97_14 and k141_97_15) or (k141_97_13 and k141_97_14 and k141_97_15 and k141_97_16) | -
TSULabcpp: Thiosulfate transport via ABC system (periplasm) | ATP [cytosol] + H2O [cytosol] + Thiosulfate [periplasm] → ADP [cytosol] + H+ [cytosol] + Phosphate [cytosol] + Thiosulfate [cytosol] | several | 3.6.3.25 | (k141_97_13 and k141_97_14 and k141_97_15) or (k141_97_13 and k141_97_14 and k141_97_15 and k141_97_16) | -
CD2abcpp: Cadmium (Cd+2) ABC transporter (periplasm) | ATP [cytosol] + Cadmium [cytosol] + H2O [cytosol] → ADP [cytosol] + Cadmium [periplasm] + H+ [cytosol] + Phosphate [cytosol] | several | 3.6.3.3, 3.6.3.46 | k141_56_99 | -
CD2tpp: Cadmium (+2) transport in via permease (no H+) | Cadmium [periplasm] → Cadmium [cytosol] | several | - | - | -
CD2t3pp: Cadmium (Cd+2) transport out via proton antiport (periplasm) | Cadmium [cytosol] + H+ [periplasm] → Cadmium [periplasm] + H+ [cytosol] | several | - | k141_125_12 | -
COBALT2abcpp: Cobalt (Co+2) ABC transporter (periplasm) | ATP [cytosol] + Co2+ [cytosol] + H2O [cytosol] → ADP [cytosol] + Co2+ [periplasm] + H+ [cytosol] + Phosphate [cytosol] | several | - | k141_227_14 or k141_56_99 or (k141_27_26 and k141_27_28 and k141_92_17) | -
Cobalt2abcppI: Cobalt II transport via ABC system periplasm I | ATP [cytosol] + Co2+ [periplasm] + H2O [cytosol] → ADP [cytosol] + Co2+ [cytosol] + H+ [cytosol] + Phosphate [cytosol] | several | - | k141_27_27 or (k141_27_26 and k141_27_28 and k141_92_17) | -
COBALT2t3pp: Cobalt (Co+2) transport out via proton antiport (periplasm) | Co2+ [cytosol] + H+ [periplasm] → Co2+ [periplasm] + H+ [cytosol] | several | - | k141_125_12 | -
Kabcpp: Potassium ABC transporter (periplasm) | ATP [cytosol] + H2O [cytosol] + Potassium [periplasm] → ADP [cytosol] + H+ [cytosol] + Potassium [cytosol] + Phosphate [cytosol] | several | 3.6.3.10, 3.6.3.12 | k141_227_17 | -
Kt3pp: Potassium transport out via proton antiport (periplasm) | H+ [periplasm] + Potassium [cytosol] → H+ [cytosol] + Potassium [periplasm] | several | - | - | -
Kt2pp: Potassium transport in via proton symport (periplasm) | H+ [periplasm] + Potassium [periplasm] → H+ [cytosol] + Potassium [cytosol] | several | - | k141_153_29 or k141_189_2 or (k141_153_28 and k141_153_29) | -
MN2t3pp: Manganese (Mn+2) transport out via proton antiport (periplasm) | H+ [periplasm] + Manganese [cytosol] → H+ [cytosol] + Manganese [periplasm] | several | - | k141_125_12 | -
MNabc_1: Manganese Mn2 transport via ABC system periplasm | ATP [cytosol] + H2O [cytosol] + Manganese [periplasm] → ADP [cytosol] + H+ [cytosol] + Manganese [cytosol] + Phosphate [cytosol] | several | 3.6.3.35 | k141_209_57 or k141_331_37 or k141_341_12 or k141_92_17 | -
NI2abcpp: Nickle (Ni+2) ABC transporter (periplasm) | ATP [cytosol] + H2O [cytosol] + Nickel [cytosol] → ADP [cytosol] + H+ [cytosol] + Nickel [periplasm] + Phosphate [cytosol] | several | 3.6.3.24 | k141_56_99 | -
NI2uabcpp: Nickel transport via ABC system (uptake, periplasm) | ATP [cytosol] + H2O [cytosol] + Nickel [periplasm] → ADP [cytosol] + H+ [cytosol] + Nickel [cytosol] + Phosphate [cytosol] | several | 3.6.3.24 | k141_27_27 or k141_50_31 or (k141_31_28 and k141_31_29) or (k141_27_26 and k141_27_28 and k141_92_17) or (k141_31_28 and k141_31_29 and k141_355_20) or (k141_250_14 and k141_31_28 and k141_31_29 and k141_355_20) | -
NI2t3pp: Nickle (Ni+2) transport out via proton antiport (periplasm) | H+ [periplasm] + Nickel [cytosol] → H+ [cytosol] + Nickel [periplasm] | several | - | k141_125_12 | -
ZN2abcpp: Zinc (Zn+2) ABC transporter, efflux (periplasm) | ATP [cytosol] + H2O [cytosol] + Zinc [cytosol] → ADP [cytosol] + H+ [cytosol] + Phosphate [cytosol] + Zinc [periplasm] | several | 3.6.3.5 | k141_227_14 or k141_408_98 or k141_56_99 | -
ZNabcpp: Zinc (Zn+2) transport via ABC system (periplasm) | ATP [cytosol] + H2O [cytosol] + Zinc [periplasm] → ADP [cytosol] + H+ [cytosol] + Phosphate [cytosol] + Zinc [cytosol] | several | 3.6.3.5 | k141_28_5 or k141_341_12 or k141_348_14 | -
ZN2t3pp: Zinc (Zn+2) transport out via proton antiport (periplasm) | H+ [periplasm] + Zinc [cytosol] → H+ [cytosol] + Zinc [periplasm] | several | - | k141_125_12 | -